One subsystem of AGORA2 Streptococcus mitis SK575, a genome-scale metabolic model of Streptococcus mitis SK575, version 2.01: 5 reactions and 10 genes.

1. Ferroxidase, EC 1.16.3.1
   4 Fe2+ + 4 H+ + O2 → 4 Fe3+ + 2 H2O  (cytosol)
   Genes: HMPREF1048_RS04250

2. GTP diphosphokinase, EC 2.7.6.5
   ATP + GTP → AMP + Guanosine 3-diphosphate 5-triphosphate + H+  (cytosol)
   Genes: HMPREF1048_RS12000 or (WP_000171680.1 or HMPREF1048_RS05725 or WP_001123811.1 or HMPREF1048_RS08320)

3. Riboflavin Kinase, EC 2.7.1.26
   ATP + Riboflavin → ADP + FMN + H+  (cytosol)
   Genes: 1095736.3.1381_17_19.peg

4. FMN Adenylyltransferase, EC 2.7.7.2
   ATP + FMN + H+ → FAD + Diphosphate  (cytosol)
   Genes: 1095736.3.1381_17_19.peg

5. FMN reductase, EC 1.5.1.29
   FMN + H+ + NADH → Reduced FMN + NAD+  (cytosol)
   Genes: WP_000915939.1 or WP_000673652.1 or WP_000039600.1

Subsystem: Vitamin B2 metabolism